De Novo Triacylglycerol Biosynthesis TG(i-24:0/a-15:0/17:0) (SMP0042862, PW043766)

Organism: Homo sapiens
Category: Metabolic

Summary
A triglyceride (TG, triacylglycerol, TAG, or triacylglyceride) is an ester derived from glycerol and three fatty acids. Triglycerides are the main constituents of body fat in humans and other animals, as well as vegetable fat. They are also present in the blood to enable the bidirectional transference of adipose fat and blood glucose from the liver, and are a major component of human skin oils. (Wikipedia) De novo biosynthesis of triglycerides is also known as the phosphatidic acid pathway, and it is mainly associated with the liver and adipose tissue. All membrane-localized enzymes are coloured dark green in the image. First, dihydroxyacetone phosphate (or glycerone phosphate) from glycolysis is used by the cytosolic enzyme glycerol-3-phosphate dehydrogenase [NAD(+)] to synthesize sn-glycerol 3-phosphate. Second, the mitochondrial outer membrane enzyme glycerol-3-phosphate acyltransferase esterifies an acyl-group to the sn-1 position of sn-glycerol 3-phosphate to form 1-acyl-sn-glycerol 3-phosphate (lysophosphatidic acid or LPA). The next three steps are localized to the endoplasmic reticulum membrane. The enzyme 1-acyl-sn-glycerol-3-phosphate acyltransferase converts LPA into phosphatidic acid (1,2-diacyl-sn-glycerol 3-phosphate) by esterifying an acyl-group to the sn-2 position of the glycerol backbone. Next, magnesium-dependent phosphatidate phosphatase catalyzes the conversion of phosphatidic acid into diacylglycerol. Last, the enzyme diacylglycerol O-acyltransferase synthesizes triacylglycerol from diacylglycerol and a fatty acyl-CoA.

Proteins
Glycerol-3-phosphate acyltransferase 1, mitochondrial (GPAM, Q9HCL2); Glycerol-3-phosphate dehydrogenase [NAD(+)], cytoplasmic (GPD1, P21695); 1-acyl-sn-glycerol-3-phosphate acyltransferase alpha (AGPAT1, Q99943); Diacylglycerol O-acyltransferase 1 (DGAT1, O75907); Phosphatidate phosphatase LPIN1 (LPIN1, Q14693)

Metabolites
Anteisopentadecanoyl-CoA; Coenzyme A; DG(i-24:0/a-15:0/0:0); Dihydroxyacetone phosphate; Glycerol 3-phosphate; Heptadecanoyl-CoA; Hydrogen Ion; Isotetracosanoyl-CoA; LPA(i-24:0/0:0); NAD; NADH; PA(i-24:0/a-15:0); Phosphate; TG(i-24:0/a-15:0/17:0); Water

Steps
1. NADH + Dihydroxyacetone phosphate + Hydrogen Ion => NAD + Glycerol 3-phosphate; catalysed by Glycerol-3-phosphate dehydrogenase [NAD(+)], cytoplasmic (GPD1)
2. Isotetracosanoyl-CoA + Glycerol 3-phosphate => Coenzyme A + LPA(i-24:0/0:0); catalysed by Glycerol-3-phosphate acyltransferase 1, mitochondrial (GPAM)
3. Anteisopentadecanoyl-CoA + LPA(i-24:0/0:0) => Coenzyme A + PA(i-24:0/a-15:0); catalysed by 1-acyl-sn-glycerol-3-phosphate acyltransferase alpha (AGPAT1)
4. PA(i-24:0/a-15:0) + Water => DG(i-24:0/a-15:0/0:0) + Phosphate; catalysed by Phosphatidate phosphatase LPIN1 (LPIN1)
5. Heptadecanoyl-CoA + DG(i-24:0/a-15:0/0:0) => Coenzyme A + TG(i-24:0/a-15:0/17:0); catalysed by Diacylglycerol O-acyltransferase 1 (DGAT1)

Linked pathways
Glycolysis via Dihydroxyacetone phosphate

References
PMID 18238778, PMID 21873652, PMID 16214399, PMID 8944226, PMID 24549054, PMID 7772607, PMID 14702039, PMID 17974005